# Carbon metabolism - Candidatus Hydrogenisulfobacillus filiaventi
KEGG pathway hfv01200
Organism: Candidatus Hydrogenisulfobacillus filiaventi (Prokaryotes > Bacteria > Clostridia > Hydrogenisulfobacillus)
Projected from a reference pathway through KEGG orthologs, so not all of it need apply to this organism.
Class: Pathway map

Reductive pentose phosphate cycle (Calvin cycle) (module M00165, complete in this genome):
Step 1: CO2 + D-Ribulose 1,5-bisphosphate => 3-Phospho-D-glycerate. D-Ribulose 1,5-bisphosphate + CO2 + H2O <=> 2 3-Phospho-D-glycerate (R00024, EC 4.1.1.39). Catalysed by ribulose-bisphosphate carboxylase large chain: R50_0264, cbbL (R50_1596), cbbL (R50_1688); ribulose-bisphosphate carboxylase small chain: cbbS (R50_1595), cbbS (R50_1687).
Step 2: 3-Phospho-D-glycerate <=> 3-Phospho-D-glyceroyl phosphate. ATP + 3-Phospho-D-glycerate <=> ADP + 3-Phospho-D-glyceroyl phosphate (R01512, EC 2.7.2.3). Catalysed by phosphoglycerate kinase: pgk (R50_2223).
Step 3: 3-Phospho-D-glyceroyl phosphate <=> D-Glyceraldehyde 3-phosphate. D-Glyceraldehyde 3-phosphate + Orthophosphate + NAD+ <=> 3-Phospho-D-glyceroyl phosphate + NADH + H+ (R01061, EC 1.2.1.12). Catalysed by glyceraldehyde 3-phosphate dehydrogenase (phosphorylating): gapA (R50_2224).
Step 4: D-Glyceraldehyde 3-phosphate <=> Glycerone phosphate (R01015, EC 5.3.1.1). Catalysed by triosephosphate isomerase (TIM): tpiA (R50_2222).
Step 5: D-Glyceraldehyde 3-phosphate + Glycerone phosphate <=> D-Fructose 1,6-bisphosphate. D-Fructose 1,6-bisphosphate <=> Glycerone phosphate + D-Glyceraldehyde 3-phosphate (R01068, EC 4.1.2.13). Catalysed by fructose-bisphosphate aldolase, class II: fba (R50_1599); fructose-bisphosphate aldolase, class I: fba (R50_1401).
Step 6: D-Fructose 1,6-bisphosphate => D-Fructose 6-phosphate. D-Fructose 1,6-bisphosphate + H2O <=> D-Fructose 6-phosphate + Orthophosphate (R00762, EC 3.1.3.11). Catalysed by fructose-1,6-bisphosphatase II: glpX (R50_0617).
Step 7: D-Fructose 6-phosphate + D-Glyceraldehyde 3-phosphate <=> D-Erythrose 4-phosphate + D-Xylulose 5-phosphate (R01067, EC 2.2.1.1). Catalysed by transketolase: tktA (R50_1691).
Step 8: D-Erythrose 4-phosphate + Glycerone phosphate => Sedoheptulose 1,7-bisphosphate. Sedoheptulose 1,7-bisphosphate <=> Glycerone phosphate + D-Erythrose 4-phosphate (R01829, EC 4.1.2.13). Catalysed by fructose-bisphosphate aldolase, class II: fba; fructose-bisphosphate aldolase, class I: fba.
Step 9: From the product of step 7: D-Erythrose 4-phosphate + D-Fructose 6-phosphate <=> Sedoheptulose 7-phosphate + D-Glyceraldehyde 3-phosphate. Sedoheptulose 7-phosphate + D-Glyceraldehyde 3-phosphate <=> D-Erythrose 4-phosphate + D-Fructose 6-phosphate (R08575, EC 2.2.1.2). Catalysed by transaldolase: tal (R50_1692); transaldolase / glucose-6-phosphate isomerase: tal (R50_1123).
Step 10: From the product of step 8: Sedoheptulose 1,7-bisphosphate => Sedoheptulose 7-phosphate. Reaction R01845. No gene is listed for this step.
Step 11: Sedoheptulose 7-phosphate + D-Glyceraldehyde 3-phosphate <=> D-Ribose 5-phosphate + D-Xylulose 5-phosphate (R01641, EC 2.2.1.1). Catalysed by transketolase: tktA.
Step 12: D-Ribose 5-phosphate <=> D-Ribulose 5-phosphate (R01056, EC 5.3.1.6). Catalysed by ribose 5-phosphate isomerase B: rpiB (R50_0628).
Step 13: From the product of step 11: D-Xylulose 5-phosphate <=> D-Ribulose 5-phosphate. D-Ribulose 5-phosphate <=> D-Xylulose 5-phosphate (R01529, EC 5.1.3.1). Catalysed by ribulose-phosphate 3-epimerase: rpe (R50_1689).
Step 14: D-Ribulose 5-phosphate => D-Ribulose 1,5-bisphosphate. ATP + D-Ribulose 5-phosphate <=> ADP + D-Ribulose 1,5-bisphosphate (R01523, EC 2.7.1.19). Catalysed by phosphoribulokinase: prk (R50_1690).

Pentose phosphate pathway (Pentose phosphate cycle) (module M00004, complete in this genome):
Step 1: beta-D-Glucose 6-phosphate => D-Glucono-1,5-lactone 6-phosphate. beta-D-Glucose 6-phosphate + NADP+ <=> D-Glucono-1,5-lactone 6-phosphate + NADPH + H+ (R02736, EC 1.1.1.363, 1.1.1.49). Catalysed by glucose-6-phosphate 1-dehydrogenase: zwf (R50_0450), zwf (R50_1121). Alternatively: beta-D-Glucose 6-phosphate + NAD+ <=> D-Glucono-1,5-lactone 6-phosphate + NADH + H+ (R10907, EC 1.1.1.363). Catalysed by glucose-6-phosphate 1-dehydrogenase: zwf.
Step 2: D-Glucono-1,5-lactone 6-phosphate => 6-Phospho-D-gluconate. D-Glucono-1,5-lactone 6-phosphate + H2O <=> 6-Phospho-D-gluconate (R02035, EC 3.1.1.31). Catalysed by 6-phosphogluconolactonase: pgl (R50_1119).
Step 3: 6-Phospho-D-gluconate => D-Ribulose 5-phosphate. 6-Phospho-D-gluconate + NADP+ <=> D-Ribulose 5-phosphate + CO2 + NADPH + H+ (R01528, EC 1.1.1.44). Catalysed by 6-phosphogluconate dehydrogenase: yqeC (R50_1122). Alternatively: 6-Phospho-D-gluconate + NAD+ <=> D-Ribulose 5-phosphate + CO2 + NADH + H+ (R10221, EC 1.1.1.343). Catalysed by 6-phosphogluconate dehydrogenase: yqeC.
Step 4: D-Ribulose 5-phosphate <=> D-Xylulose 5-phosphate. Reaction R01529 (rpe), as in step 13 of module M00165.
Step 5: From the product of step 3: D-Ribulose 5-phosphate <=> D-Ribose 5-phosphate. Reaction R01056 (rpiB), as in step 12 of module M00165.
Step 6: D-Ribose 5-phosphate + D-Xylulose 5-phosphate <=> Sedoheptulose 7-phosphate + D-Glyceraldehyde 3-phosphate. Reaction R01641 (tktA), as in step 11 of module M00165.
Step 7: Sedoheptulose 7-phosphate + D-Glyceraldehyde 3-phosphate <=> D-Erythrose 4-phosphate + D-Fructose 6-phosphate. Reaction R08575 (tal), as in step 9 of module M00165.
Step 8: D-Erythrose 4-phosphate + D-Xylulose 5-phosphate <=> D-Fructose 6-phosphate + D-Glyceraldehyde 3-phosphate. Reaction R01067 (tktA), as in step 7 of module M00165.
Step 9: D-Fructose 6-phosphate <=> alpha-D-Glucose 6-phosphate. alpha-D-Glucose 6-phosphate <=> D-Fructose 6-phosphate (R13199, EC 5.3.1.9). Catalysed by transaldolase / glucose-6-phosphate isomerase: tal.
Step 10: alpha-D-Glucose 6-phosphate <=> beta-D-Glucose 6-phosphate (R02739, EC 5.3.1.9). Catalysed by transaldolase / glucose-6-phosphate isomerase: tal.

Citrate cycle (TCA cycle, Krebs cycle) (module M00009, complete in this genome):
Step 1: Acetyl-CoA + Oxaloacetate <=> Citrate. Citrate + CoA <=> Acetyl-CoA + H2O + Oxaloacetate (R00351, EC 2.3.3.1). Catalysed by citrate synthase: mmgD (R50_0370), citA (R50_1331).
Step 2: Citrate => Isocitrate. Citrate <=> cis-Aconitate + H2O (R01325, EC 4.2.1.3). Catalysed by aconitate hydratase A / 2-methylisocitrate dehydratase: citB (R50_1285). Then: Isocitrate <=> cis-Aconitate + H2O (R01900, EC 4.2.1.3). Catalysed by aconitate hydratase A / 2-methylisocitrate dehydratase: citB. Alternatively: Citrate <=> Isocitrate (R01324, EC 4.2.1.3). Catalysed by aconitate hydratase A / 2-methylisocitrate dehydratase: citB.
Step 3: Isocitrate => 2-Oxoglutarate. Isocitrate + NADP+ <=> Oxalosuccinate + NADPH + H+ (R01899, EC 1.1.1.42). Catalysed by isocitrate dehydrogenase: icd (R50_0847). Then: Oxalosuccinate <=> 2-Oxoglutarate + CO2 (R00268, EC 1.1.1.42). Catalysed by isocitrate dehydrogenase: icd. Alternatively: Isocitrate + NADP+ <=> 2-Oxoglutarate + CO2 + NADPH + H+ (R00267, EC 1.1.1.42). Catalysed by isocitrate dehydrogenase: icd.
Step 4: 2-Oxoglutarate + Enzyme N6-(lipoyl)lysine => [Dihydrolipoyllysine-residue succinyltransferase] S-succinyldihydrolipoyllysine. 2-Oxoglutarate + Thiamin diphosphate <=> 3-Carboxy-1-hydroxypropyl-ThPP + CO2 (R00621, EC 1.2.4.2). Catalysed by 2-oxoglutarate dehydrogenase E1 component: odhA (R50_0566). Then: 3-Carboxy-1-hydroxypropyl-ThPP + Enzyme N6-(lipoyl)lysine <=> [Dihydrolipoyllysine-residue succinyltransferase] S-succinyldihydrolipoyllysine + Thiamin diphosphate (R03316, EC 1.2.4.2). Catalysed by 2-oxoglutarate dehydrogenase E1 component: odhA. Alternatively: 2-Oxoglutarate + Enzyme N6-(lipoyl)lysine <=> [Dihydrolipoyllysine-residue succinyltransferase] S-succinyldihydrolipoyllysine + CO2 (R01700, EC 1.2.4.2). Catalysed by 2-oxoglutarate dehydrogenase E1 component: odhA.
Step 5: [Dihydrolipoyllysine-residue succinyltransferase] S-succinyldihydrolipoyllysine => Succinyl-CoA + Enzyme N6-(dihydrolipoyl)lysine. Succinyl-CoA + Enzyme N6-(dihydrolipoyl)lysine <=> CoA + [Dihydrolipoyllysine-residue succinyltransferase] S-succinyldihydrolipoyllysine (R02570, EC 2.3.1.61). Catalysed by 2-oxoglutarate dehydrogenase E2 component (dihydrolipoamide succinyltransferase): odhB (R50_0567).
Step 6: Enzyme N6-(dihydrolipoyl)lysine => Enzyme N6-(lipoyl)lysine. Enzyme N6-(dihydrolipoyl)lysine + NAD+ <=> Enzyme N6-(lipoyl)lysine + NADH + H+ (R07618, EC 1.8.1.4). Catalysed by dihydrolipoyl dehydrogenase: R50_0569, lpdV (R50_2760).
* Alternative to steps 4-5: 2-Oxoglutarate <=> Succinyl-CoA. 2 Reduced ferredoxin + Succinyl-CoA + CO2 + 2 H+ <=> 2 Oxidized ferredoxin + 2-Oxoglutarate + CoA (R01197, EC 1.2.7.11, 1.2.7.3). Catalysed by 2-oxoglutarate/2-oxoacid ferredoxin oxidoreductase subunit alpha: R50_0484; 2-oxoglutarate/2-oxoacid ferredoxin oxidoreductase subunit beta: R50_0483.
Step 7: Succinyl-CoA <=> Succinate. ATP + Succinate + CoA <=> ADP + Orthophosphate + Succinyl-CoA (R00405, EC 6.2.1.5). Catalysed by succinyl-CoA synthetase alpha subunit: sucD (R50_0851); succinyl-CoA synthetase beta subunit: sucC (R50_0850).
Step 8: Succinate <=> Fumarate. Quinone + Succinate <=> Hydroquinone + Fumarate (R02164, EC 1.3.5.1). Catalysed by succinate dehydrogenase flavoprotein subunit: sdhA (R50_1456); succinate dehydrogenase iron-sulfur subunit: sdhB (R50_1457); succinate dehydrogenase cytochrome b subunit: sdhC (R50_1459); succinate dehydrogenase membrane anchor subunit: R50_1458.
Step 9: Fumarate <=> (S)-Malate. (S)-Malate <=> Fumarate + H2O (R01082, EC 4.2.1.2). Catalysed by fumarate hydratase, class II: fumC (R50_0666), R50_0667.
Step 10: (S)-Malate <=> Oxaloacetate. (S)-Malate + NAD+ <=> Oxaloacetate + NADH + H+ (R00342, EC 1.1.1.37). Catalysed by malate dehydrogenase: mdh (R50_0848).

Glycolysis, core module involving three-carbon compounds (module M00002, complete in this genome):
Step 1: Glycerone phosphate <=> D-Glyceraldehyde 3-phosphate. Reaction R01015 (tpiA), as in step 4 of module M00165.
Step 2: D-Glyceraldehyde 3-phosphate <=> 3-Phospho-D-glyceroyl phosphate. Reaction R01061 (gapA), as in step 3 of module M00165.
Step 3: 3-Phospho-D-glyceroyl phosphate <=> 3-Phospho-D-glycerate. Reaction R01512 (pgk), as in step 2 of module M00165.
Step 4: 3-Phospho-D-glycerate <=> 2-Phospho-D-glycerate. 2-Phospho-D-glycerate <=> 3-Phospho-D-glycerate (R01518, EC 5.4.2.12). Catalysed by 2,3-bisphosphoglycerate-independent phosphoglycerate mutase: pgm (R50_2221), gpmI (R50_2474).
Step 5: 2-Phospho-D-glycerate <=> Phosphoenolpyruvate. 2-Phospho-D-glycerate <=> Phosphoenolpyruvate + H2O (R00658, EC 4.2.1.11). Catalysed by enolase 1/2/3: eno (R50_2220).
Step 6: Phosphoenolpyruvate => Pyruvate. ATP + Pyruvate <=> ADP + Phosphoenolpyruvate (R00200, EC 2.7.1.40). Catalysed by pyruvate kinase: pyk (R50_0996).

Cysteine biosynthesis, serine => cysteine (module M00021, complete in this genome):
Step 1: L-Serine => O-Acetyl-L-serine. L-Serine + Acetyl-CoA <=> O-Acetyl-L-serine + CoA (R00586, EC 2.3.1.30). Catalysed by serine O-acetyltransferase: R50_0703.
Step 2: O-Acetyl-L-serine + Hydrogen sulfide => L-Cysteine. O-Acetyl-L-serine + Hydrogen sulfide <=> L-Cysteine + Acetate (R00897, EC 2.5.1.47). Catalysed by cysteine synthase: cysK (R50_1277), cysK (R50_1328).

Phosphate acetyltransferase-acetate kinase pathway, acetyl-CoA => acetate (module M00579, complete in this genome):
Step 1: Acetyl-CoA <=> Acetyl phosphate. Acetyl-CoA + Orthophosphate <=> CoA + Acetyl phosphate (R00230, EC 2.3.1.8). Catalysed by phosphate acetyltransferase: ptb (R50_2475).
Step 2: Acetyl phosphate <=> Acetate. ATP + Acetate <=> ADP + Acetyl phosphate (R00315, EC 2.7.2.1). Catalysed by acetate kinase: ackA (R50_2476).

Reductive citrate cycle (Arnon-Buchanan cycle) (module M00173, partly present):
Step 1: Acetyl-CoA <=> Pyruvate. 2 Reduced ferredoxin + Acetyl-CoA + CO2 + 2 H+ <=> 2 Oxidized ferredoxin + Pyruvate + CoA (R01196, EC 1.2.7.11). Catalysed by 2-oxoglutarate/2-oxoacid ferredoxin oxidoreductase subunit alpha: R50_0484; 2-oxoglutarate/2-oxoacid ferredoxin oxidoreductase subunit beta: R50_0483.
Step 2: Pyruvate => Phosphoenolpyruvate. ATP + Pyruvate + H2O <=> AMP + Phosphoenolpyruvate + Orthophosphate (R00199, EC 2.7.9.2). Catalysed by pyruvate, water dikinase: pps (R50_0058). Alternatively: ATP + Pyruvate + Orthophosphate <=> AMP + Phosphoenolpyruvate + Diphosphate (R00206, EC 2.7.9.1). Catalysed by pyruvate, orthophosphate dikinase: ppdK (R50_2116).
Step 3: Phosphoenolpyruvate => Oxaloacetate. Orthophosphate + Oxaloacetate <=> H2O + Phosphoenolpyruvate + CO2 (R00345, EC 4.1.1.31). Catalysed by phosphoenolpyruvate carboxylase: R50_1538.
Step 4: Oxaloacetate <=> (S)-Malate. Reaction R00342 (mdh), as in step 10 of module M00009.
Step 5: (S)-Malate <=> Fumarate. Reaction R01082 (fumC, R50_0667), as in step 9 of module M00009.
Step 6: Fumarate <=> Succinate. Reaction R02164 (sdhA, sdhB, sdhC, R50_1458), as in step 8 of module M00009.
Step 7: Succinate <=> Succinyl-CoA. Reaction R00405 (sucD, sucC), as in step 7 of module M00009.
Step 8: Succinyl-CoA <=> 2-Oxoglutarate. Reaction R01197 (R50_0484, R50_0483), as in the alternative to steps 4-5 of module M00009.
Step 9: 2-Oxoglutarate <=> Isocitrate. Reaction R00267 (icd), as in step 3 of module M00009.
Step 10: Isocitrate => cis-Aconitate. Reaction R01900 (citB), as in step 2 of module M00009.
Step 11: cis-Aconitate => Citrate. Reaction R01325 (citB), as in step 2 of module M00009.
Step 12: Citrate => (3S)-Citryl-CoA. Reaction R01322. No gene is listed for this step.
Step 13: (3S)-Citryl-CoA => Oxaloacetate + Acetyl-CoA. Reaction R00354. No gene is listed for this step.

Methylcitrate cycle (module M00982, partly present):
Step 1: Oxaloacetate + Propanoyl-CoA <=> 2-Methylcitrate. Reaction R00931. No gene is listed for this step.
Step 2: 2-Methylcitrate => 2-Methyl-trans-aconitate. Reaction R11263. No gene is listed for this step.
Step 3: 2-Methyl-trans-aconitate => (Z)-But-2-ene-1,2,3-tricarboxylate. Reaction R11264. No gene is listed for this step.
* Alternative to steps 2-3: 2-Methylcitrate => (Z)-But-2-ene-1,2,3-tricarboxylate. 2-Methylcitrate <=> (Z)-But-2-ene-1,2,3-tricarboxylate + H2O (R04424, EC 4.2.1.79). Catalysed by 2-methylcitrate dehydratase: mmgE (R50_0369).
Step 4: (Z)-But-2-ene-1,2,3-tricarboxylate <=> (2S,3R)-3-Hydroxybutane-1,2,3-tricarboxylate. (2S,3R)-3-Hydroxybutane-1,2,3-tricarboxylate <=> (Z)-But-2-ene-1,2,3-tricarboxylate + H2O (R04425, EC 4.2.1.99). Catalysed by aconitate hydratase A / 2-methylisocitrate dehydratase: citB.
Step 5: (2S,3R)-3-Hydroxybutane-1,2,3-tricarboxylate <=> Succinate. (2S,3R)-3-Hydroxybutane-1,2,3-tricarboxylate <=> Pyruvate + Succinate (R00409, EC 4.1.3.30). Catalysed by methylisocitrate lyase: mmgF (R50_0368).
Step 6: Succinate <=> Fumarate. Reaction R02164 (sdhA, sdhB, sdhC, R50_1458), as in step 8 of module M00009.
Step 7: Fumarate <=> (S)-Malate. Reaction R01082 (fumC, R50_0667), as in step 9 of module M00009.
Step 8: (S)-Malate <=> Oxaloacetate. Reaction R00342 (mdh), as in step 10 of module M00009.

Glycine cleavage system (module M00621, partly present):
Step 1: Glycine + Lipoylprotein => [Protein]-S8-aminomethyldihydrolipoyllysine + CO2. Reaction R03425. No gene is listed for this step.
Step 2: [Protein]-S8-aminomethyldihydrolipoyllysine + Tetrahydrofolate <=> Dihydrolipoylprotein + 5,10-Methylenetetrahydrofolate + Ammonia (R04125, EC 2.1.2.10). Catalysed by glycine cleavage system T protein (aminomethyltransferase): gcvT (R50_1419).
Step 3: Dihydrolipoylprotein => Lipoylprotein. Dihydrolipoylprotein + NAD+ <=> Lipoylprotein + NADH + H+ (R03815, EC 1.8.1.4). Catalysed by dihydrolipoyl dehydrogenase: R50_0569, lpdV.
Step 4: From the substrate of step 2: Glycine + Tetrahydrofolate => Ammonia + 5,10-Methylenetetrahydrofolate. Glycine + Tetrahydrofolate + NAD+ <=> 5,10-Methylenetetrahydrofolate + Ammonia + CO2 + NADH + H+ (R01221, EC 1.4.1.27). Catalysed by dihydrolipoyl dehydrogenase: R50_0569, lpdV; glycine cleavage system T protein (aminomethyltransferase): gcvT; glycine cleavage system H protein: R50_0686, gcvH (R50_0694), gcvH (R50_1174), gcvH (R50_1418), gcvH (R50_2343).

Further reactions:
* Acetyl-CoA => Malonyl-CoA. ATP + Acetyl-CoA + HCO3- <=> ADP + Orthophosphate + Malonyl-CoA (R00742, EC 6.4.1.2). Catalysed by acetyl-CoA carboxylase, biotin carboxylase subunit: accC (R50_1141).
* alpha-D-Glucose => alpha-D-Glucose 6-phosphate. ATP + alpha-D-Glucose <=> ADP + alpha-D-Glucose 6-phosphate (R01786, EC 2.7.1.2). Catalysed by glucokinase: R50_1124.
* D-Ribulose 1,5-bisphosphate => 2-Phosphoglycolate + 3-Phospho-D-glycerate. D-Ribulose 1,5-bisphosphate + Oxygen <=> 3-Phospho-D-glycerate + 2-Phosphoglycolate (R03140, EC 4.1.1.39). Catalysed by ribulose-bisphosphate carboxylase large chain: R50_0264, cbbL; ribulose-bisphosphate carboxylase small chain: cbbS.
* Glycine => L-Serine. 5,10-Methylenetetrahydrofolate + Glycine + H2O <=> Tetrahydrofolate + L-Serine (R00945, EC 2.1.2.1). Catalysed by glycine hydroxymethyltransferase: glyA (R50_1415).
* (S)-Malate <=> Pyruvate. (S)-Malate + NAD+ <=> Pyruvate + CO2 + NADH + H+ (R00214, EC 1.1.1.38). Catalysed by malate dehydrogenase (oxaloacetate-decarboxylating): maeB (R50_0849).
* Acetate => Acetyl-CoA. ATP + Acetate + CoA <=> AMP + Diphosphate + Acetyl-CoA (R00235, EC 6.2.1.1). Catalysed by acetyl-CoA synthetase: acs (R50_0085), R50_2648.
* CO2 <=> CO. CO + H2O + 2 Oxidized ferredoxin <=> CO2 + 2 Reduced ferredoxin + 2 H+ (R07157, EC 1.2.7.4). Catalysed by anaerobic carbon-monoxide dehydrogenase catalytic subunit: cooS (R50_0939).
* 10-Formyltetrahydrofolate => 5,10-Methenyltetrahydrofolate. 5,10-Methenyltetrahydrofolate + H2O <=> 10-Formyltetrahydrofolate + H+ (R01655, EC 3.5.4.9). Catalysed by methylenetetrahydrofolate dehydrogenase (NADP+) / methenyltetrahydrofolate cyclohydrolase: folD (R50_1145).
* 5,10-Methenyltetrahydrofolate => 5,10-Methylenetetrahydrofolate. 5,10-Methylenetetrahydrofolate + NADP+ <=> 5,10-Methenyltetrahydrofolate + NADPH (R01220, EC 1.5.1.5). Catalysed by methylenetetrahydrofolate dehydrogenase (NADP+) / methenyltetrahydrofolate cyclohydrolase: folD.
* 3-Phospho-D-glycerate => 3-Phosphonooxypyruvate. 3-Phospho-D-glycerate + NAD+ <=> 3-Phosphonooxypyruvate + NADH + H+ (R01513, EC 1.1.1.95). Catalysed by D-3-phosphoglycerate dehydrogenase / 2-oxoglutarate reductase: R50_0472.
* D-Ribose 5-phosphate <=> 5-Phospho-alpha-D-ribose 1-diphosphate. ATP + D-Ribose 5-phosphate <=> AMP + 5-Phospho-alpha-D-ribose 1-diphosphate (R01049, EC 2.7.6.1). Catalysed by ribose-phosphate pyrophosphokinase: prs (R50_2625).
* Pyruvate => Acetyl-CoA. Pyruvate + CoA + NAD+ <=> Acetyl-CoA + CO2 + NADH + H+ (R00209, EC 1.2.1.104). Catalysed by pyruvate dehydrogenase E1 component subunit alpha: pdhA (R50_2473); pyruvate dehydrogenase E1 component subunit beta: bkdAB (R50_2472); dihydrolipoyl dehydrogenase: R50_0569, lpdV; pyruvate dehydrogenase E2 component (dihydrolipoyllysine-residue acetyltransferase): R50_2471.
* 2-Oxoglutarate => Succinyl-CoA. 2-Oxoglutarate + CoA + NAD+ <=> Succinyl-CoA + CO2 + NADH + H+ (R08549, EC 1.2.1.105). Catalysed by 2-oxoglutarate dehydrogenase E1 component: odhA; dihydrolipoyl dehydrogenase: R50_0569, lpdV; 2-oxoglutarate dehydrogenase E2 component (dihydrolipoamide succinyltransferase): odhB.
* alpha-D-Glucose 6-phosphate <=> beta-D-Fructose 6-phosphate (R02740, EC 5.3.1.9). Catalysed by transaldolase / glucose-6-phosphate isomerase: tal.
* L-Serine => Ammonia + Pyruvate. L-Serine <=> Pyruvate + Ammonia (R00220, EC 4.3.1.19). Catalysed by threonine dehydratase: tdcB (R50_2628).
* D-Gluconic acid => 6-Phospho-D-gluconate. ATP + D-Gluconic acid <=> ADP + 6-Phospho-D-gluconate (R01737, EC 2.7.1.12). Catalysed by gluconokinase: R50_1128.
* Formaldehyde => Formate. Formaldehyde + NAD+ + H2O <=> Formate + NADH + H+ (R00604, EC 1.2.1.46). Catalysed by glutathione-independent formaldehyde dehydrogenase: fdhA (R50_1893).
* Formamide => Formate + Ammonia. Formamide + H2O <=> Formate + Ammonia (R00524, EC 3.5.1.49). Catalysed by formamidase: fmdA (R50_1821).

Modules complete in this genome:
* Cysteine biosynthesis, serine => cysteine (M00021)
* Citrate cycle, first carbon oxidation, oxaloacetate => 2-oxoglutarate (M00010)
* Citrate cycle, second carbon oxidation, 2-oxoglutarate => oxaloacetate (M00011)
* Glycolysis, core module involving three-carbon compounds (M00002)
* Pentose phosphate pathway (Pentose phosphate cycle) (M00004)
* PRPP biosynthesis, ribose-5P => PRPP (M00005)
* Pentose phosphate pathway, oxidative phase, glucose-6P => ribulose-5P (M00006)
* Pentose phosphate pathway, non-oxidative phase, fructose-6P => ribose-5P (M00007)
* Citrate cycle (TCA cycle, Krebs cycle) (M00009)
* Phosphate acetyltransferase-acetate kinase pathway, acetyl-CoA => acetate (M00579)
* CAM (Crassulacean acid metabolism), dark (M00168)
* Pyruvate oxidation, pyruvate => acetyl-CoA (M00307)
* Reductive pentose phosphate cycle (Calvin cycle) (M00165)
